One subsystem of The Consensus Genome-Scale Metabolic Model of Yeast (hongzhonglu/digital_cell_course), a genome-scale metabolic model of Saccharomyces cerevisiae S288C: 253 reactions and 26 genes (part 1 of 3).

1. alcohol dehydrogenase (glycerol, NADP), EC 1.1.1.-, 1.1.1.21
   D-glyceraldehyde + H+ + NADPH -> glycerol + NADP(+)  (cytoplasm)
   Genes: YPR1 [YDR368W] or GRE3 [YHR104W]
   Evidence: PMID 12210903

2. glycerol dehydrogenase (NADP-dependent), EC 1.1.1.156
   glycerol + NADP(+) -> glycerone + H+ + NADPH  (cytoplasm)
   Genes: GCY1 [YOR120W]
   Evidence: PMID 11113971

3. dihydroxyacetone kinase, EC 2.7.1.28, 2.7.1.29
   ATP + glycerone -> ADP + dihydroxyacetone phosphate + H+  (cytoplasm)
   Genes: DAK2 [YFL053W] or DAK1 [YML070W]

4. glycerol kinase, EC 2.7.1.30
   ATP + glycerol -> ADP + glycerol 3-phosphate + H+  (cytoplasm)
   Genes: GUT1 [YHL032C]

5. glycerol-3-phosphatase, EC 3.1.3.21
   glycerol 3-phosphate + H2O -> glycerol + phosphate  (cytoplasm)
   Genes: GPP2 [YER062C] or GPP1 [YIL053W]

6. glycerol-3-phosphate acyltransferase (16:0), ER membrane, EC 2.3.1.15, 2.3.1.42
   2 H+ + palmitoyl-CoA + glycerol 3-phosphate -> CoA + 1-acyl-sn-glycerol 3-phosphate (16:0)  (endoplasmic reticulum membrane)
   Genes: SCT1 [YBL011W] or GPT2 [YKR067W]
   Evidence: PMID 22345606
   Note: model.S(1281,1000) curated (PR #222)

7. 1-acyl-sn-glycerol-3-phosphate acyltransferase (1-16:0, 2-16:1), ER membrane, EC 2.3.1.23, 2.3.1.51
   palmitoleoyl-CoA(4-) + 1-acyl-sn-glycerol 3-phosphate (16:0) -> CoA + phosphatidate (1-16:0, 2-16:1)  (endoplasmic reticulum membrane)
   Genes: ALE1 [YOR175C]
   Evidence: PMID 22345606

8. 1-acyl-sn-glycerol-3-phosphate acyltransferase (1-16:0, 2-18:1), ER membrane, EC 2.3.1.23, 2.3.1.51
   oleoyl-CoA + 1-acyl-sn-glycerol 3-phosphate (16:0) -> CoA + phosphatidate (1-16:0, 2-18:1)  (endoplasmic reticulum membrane)
   Genes: SLC1 [YDL052C] or ALE1 [YOR175C]
   Evidence: PMID 22345606

9. glycerol-3-phosphate acyltransferase (16:1), ER membrane, EC 2.3.1.15, 2.3.1.42
   2 H+ + palmitoleoyl-CoA(4-) + glycerol 3-phosphate -> CoA + 1-acyl-sn-glycerol 3-phosphate (16:1)  (endoplasmic reticulum membrane)
   Genes: SCT1 [YBL011W] or GPT2 [YKR067W]
   Evidence: PMID 22345606
   Note: model.S(1281,1001) curated (PR #222)

10. 1-acyl-sn-glycerol-3-phosphate acyltransferase (1-16:1, 2-16:1), ER membrane, EC 2.3.1.23, 2.3.1.51
   palmitoleoyl-CoA(4-) + 1-acyl-sn-glycerol 3-phosphate (16:1) -> CoA + phosphatidate (1-16:1, 2-16:1)  (endoplasmic reticulum membrane)
   Genes: ALE1 [YOR175C]
   Evidence: PMID 22345606

11. glycerol-3-phosphate acyltransferase (18:0), ER membrane, EC 2.3.1.15, 2.3.1.42
   2 H+ + stearoyl-CoA + glycerol 3-phosphate -> CoA + 1-acyl-sn-glycerol 3-phosphate (18:0)  (endoplasmic reticulum membrane)
   Genes: GPT2 [YKR067W]
   Evidence: PMID 22345606
   Note: model.S(1281,1002) curated (PR #222)

12. 1-acyl-sn-glycerol-3-phosphate acyltransferase (1-18:0, 2-16:1), ER membrane, EC 2.3.1.23, 2.3.1.51
   palmitoleoyl-CoA(4-) + 1-acyl-sn-glycerol 3-phosphate (18:0) -> CoA + phosphatidate (1-18:0, 2-16:1)  (endoplasmic reticulum membrane)
   Genes: ALE1 [YOR175C]
   Evidence: PMID 22345606

13. 1-acyl-sn-glycerol-3-phosphate acyltransferase (1-18:0, 2-18:1), ER membrane, EC 2.3.1.23, 2.3.1.51
   oleoyl-CoA + 1-acyl-sn-glycerol 3-phosphate (18:0) -> CoA + phosphatidate (1-18:0, 2-18:1)  (endoplasmic reticulum membrane)
   Genes: SLC1 [YDL052C] or ALE1 [YOR175C]
   Evidence: PMID 22345606

14. diacylglycerol acyltransferase (1-16:0, 2-16:1, 3-16:0), ER membrane, EC 2.3.1.20, 2.3.1.22, 2.3.1.26
   palmitoyl-CoA + diglyceride (1-16:0, 2-16:1) -> CoA + triglyceride (1-16:0, 2-16:1, 3-16:0)  (endoplasmic reticulum membrane)
   Genes: ARE1 [YCR048W] or ARE2 [YNR019W] or DGA1 [YOR245C]
   Evidence: PMID 22345606

15. PE (1-16:0, 2-16:1) diacylglycerol (1-16:0, 2-16:1) acyltransferase, ER membrane, EC 2.3.1.158
   diglyceride (1-16:0, 2-16:1) + phosphatidylethanolamine (1-16:0, 2-16:1) <-> triglyceride (1-16:0, 2-16:1, 3-16:1) + 1-acylglycerophosphoethanolamine (16:0)  (endoplasmic reticulum membrane)
   Genes: LRO1 [YNR008W]
   Evidence: PMID 22345606

16. PE (1-16:1, 2-16:1) diacylglycerol (1-16:0, 2-16:1) acyltransferase, ER membrane, EC 2.3.1.158
   diglyceride (1-16:0, 2-16:1) + phosphatidylethanolamine (1-16:1, 2-16:1) <-> triglyceride (1-16:0, 2-16:1, 3-16:1) + 1-acylglycerophosphoethanolamine (16:1)  (endoplasmic reticulum membrane)
   Genes: LRO1 [YNR008W]
   Evidence: PMID 22345606

17. PE (1-18:0, 2-16:1) diacylglycerol (1-16:0, 2-16:1) acyltransferase, ER membrane, EC 2.3.1.158
   diglyceride (1-16:0, 2-16:1) + phosphatidylethanolamine (1-18:0, 2-16:1) <-> triglyceride (1-16:0, 2-16:1, 3-16:1) + 1-acylglycerophosphoethanolamine (18:0)  (endoplasmic reticulum membrane)
   Genes: LRO1 [YNR008W]
   Evidence: PMID 22345606

18. PE (1-18:1, 2-16:1) diacylglycerol (1-16:0, 2-16:1) acyltransferase, ER membrane, EC 2.3.1.158
   diglyceride (1-16:0, 2-16:1) + phosphatidylethanolamine (1-18:1, 2-16:1) <-> triglyceride (1-16:0, 2-16:1, 3-16:1) + 1-acylglycerophosphoethanolamine (18:1)  (endoplasmic reticulum membrane)
   Genes: LRO1 [YNR008W]
   Evidence: PMID 22345606

19. PC (1-16:0, 2-16:1) diacylglycerol (1-16:0, 2-16:1) acyltransferase, ER membrane, EC 2.3.1.158
   diglyceride (1-16:0, 2-16:1) + phosphatidylcholine (1-16:0, 2-16:1) <-> triglyceride (1-16:0, 2-16:1, 3-16:1) + 1-acylglycerophosphocholine (16:0)  (endoplasmic reticulum membrane)
   Genes: LRO1 [YNR008W]
   Evidence: PMID 22345606

20. PC (1-16:1, 2-16:1) diacylglycerol (1-16:0, 2-16:1) acyltransferase, ER membrane, EC 2.3.1.158
   diglyceride (1-16:0, 2-16:1) + phosphatidylcholine (1-16:1, 2-16:1) <-> triglyceride (1-16:0, 2-16:1, 3-16:1) + 1-acylglycerophosphocholine (16:1)  (endoplasmic reticulum membrane)
   Genes: LRO1 [YNR008W]
   Evidence: PMID 22345606

21. PC (1-18:0, 2-16:1) diacylglycerol (1-16:0, 2-16:1) acyltransferase, ER membrane, EC 2.3.1.158
   diglyceride (1-16:0, 2-16:1) + phosphatidylcholine (1-18:0, 2-16:1) <-> triglyceride (1-16:0, 2-16:1, 3-16:1) + 1-acylglycerophosphocholine (18:0)  (endoplasmic reticulum membrane)
   Genes: LRO1 [YNR008W]
   Evidence: PMID 22345606

22. PC (1-18:1, 2-16:1) diacylglycerol (1-16:0, 2-16:1) acyltransferase, ER membrane, EC 2.3.1.158
   diglyceride (1-16:0, 2-16:1) + phosphatidylcholine (1-18:1, 2-16:1) <-> triglyceride (1-16:0, 2-16:1, 3-16:1) + 1-acylglycerophosphocholine (18:1)  (endoplasmic reticulum membrane)
   Genes: LRO1 [YNR008W]
   Evidence: PMID 22345606

23. PC (1-18:1, 2-18:1) diacylglycerol (1-16:0, 2-16:1) acyltransferase, ER membrane, EC 2.3.1.158
   diglyceride (1-16:0, 2-16:1) + phosphatidylcholine (1-18:1, 2-18:1) <-> triglyceride (1-16:0, 2-16:1, 3-18:1) + 1-acylglycerophosphocholine (18:1)  (endoplasmic reticulum membrane)
   Genes: LRO1 [YNR008W]
   Evidence: PMID 22345606

24. PE (1-16:0, 2-18:1) diacylglycerol (1-16:0, 2-16:1) acyltransferase, ER membrane, EC 2.3.1.158
   diglyceride (1-16:0, 2-16:1) + phosphatidylethanolamine (1-16:0, 2-18:1) <-> triglyceride (1-16:0, 2-16:1, 3-18:1) + 1-acylglycerophosphoethanolamine (16:0)  (endoplasmic reticulum membrane)
   Genes: LRO1 [YNR008W]
   Evidence: PMID 22345606

25. PE (1-16:1, 2-18:1) diacylglycerol (1-16:0, 2-16:1) acyltransferase, ER membrane, EC 2.3.1.158
   diglyceride (1-16:0, 2-16:1) + phosphatidylethanolamine (1-16:1, 2-18:1) <-> triglyceride (1-16:0, 2-16:1, 3-18:1) + 1-acylglycerophosphoethanolamine (16:1)  (endoplasmic reticulum membrane)
   Genes: LRO1 [YNR008W]
   Evidence: PMID 22345606

26. PE (1-18:0, 2-18:1) diacylglycerol (1-16:0, 2-16:1) acyltransferase, ER membrane, EC 2.3.1.158
   diglyceride (1-16:0, 2-16:1) + phosphatidylethanolamine (1-18:0, 2-18:1) <-> triglyceride (1-16:0, 2-16:1, 3-18:1) + 1-acylglycerophosphoethanolamine (18:0)  (endoplasmic reticulum membrane)
   Genes: LRO1 [YNR008W]
   Evidence: PMID 22345606

27. PE (1-18:1, 2-18:1) diacylglycerol (1-16:0, 2-16:1) acyltransferase, ER membrane, EC 2.3.1.158
   diglyceride (1-16:0, 2-16:1) + phosphatidylethanolamine (1-18:1, 2-18:1) <-> triglyceride (1-16:0, 2-16:1, 3-18:1) + 1-acylglycerophosphoethanolamine (18:1)  (endoplasmic reticulum membrane)
   Genes: LRO1 [YNR008W]
   Evidence: PMID 22345606

28. PC (1-16:0, 2-18:1) diacylglycerol (1-16:0, 2-16:1) acyltransferase, ER membrane, EC 2.3.1.158
   diglyceride (1-16:0, 2-16:1) + phosphatidylcholine (1-16:0, 2-18:1) <-> triglyceride (1-16:0, 2-16:1, 3-18:1) + 1-acylglycerophosphocholine (16:0)  (endoplasmic reticulum membrane)
   Genes: LRO1 [YNR008W]
   Evidence: PMID 22345606

29. PC (1-16:1, 2-18:1) diacylglycerol (1-16:0, 2-16:1) acyltransferase, ER membrane, EC 2.3.1.158
   diglyceride (1-16:0, 2-16:1) + phosphatidylcholine (1-16:1, 2-18:1) <-> triglyceride (1-16:0, 2-16:1, 3-18:1) + 1-acylglycerophosphocholine (16:1)  (endoplasmic reticulum membrane)
   Genes: LRO1 [YNR008W]
   Evidence: PMID 22345606

30. PC (1-18:0, 2-18:1) diacylglycerol (1-16:0, 2-16:1) acyltransferase, ER membrane, EC 2.3.1.158
   diglyceride (1-16:0, 2-16:1) + phosphatidylcholine (1-18:0, 2-18:1) <-> triglyceride (1-16:0, 2-16:1, 3-18:1) + 1-acylglycerophosphocholine (18:0)  (endoplasmic reticulum membrane)
   Genes: LRO1 [YNR008W]
   Evidence: PMID 22345606

31. PC (1-18:0, 2-16:1) diacylglycerol (1-16:1, 2-16:1) acyltransferase, ER membrane, EC 2.3.1.158
   diglyceride (1-16:1, 2-16:1) + phosphatidylcholine (1-18:0, 2-16:1) <-> triglyceride (1-16:1, 2-16:1, 3-16:1) + 1-acylglycerophosphocholine (18:0)  (endoplasmic reticulum membrane)
   Genes: LRO1 [YNR008W]
   Evidence: PMID 22345606

32. PE (1-16:0, 2-16:1) diacylglycerol (1-16:1, 2-16:1) acyltransferase, ER membrane, EC 2.3.1.158
   diglyceride (1-16:1, 2-16:1) + phosphatidylethanolamine (1-16:0, 2-16:1) <-> triglyceride (1-16:1, 2-16:1, 3-16:1) + 1-acylglycerophosphoethanolamine (16:0)  (endoplasmic reticulum membrane)
   Genes: LRO1 [YNR008W]
   Evidence: PMID 22345606

33. PE (1-16:1, 2-16:1) diacylglycerol (1-16:1, 2-16:1) acyltransferase, ER membrane, EC 2.3.1.158
   diglyceride (1-16:1, 2-16:1) + phosphatidylethanolamine (1-16:1, 2-16:1) <-> triglyceride (1-16:1, 2-16:1, 3-16:1) + 1-acylglycerophosphoethanolamine (16:1)  (endoplasmic reticulum membrane)
   Genes: LRO1 [YNR008W]
   Evidence: PMID 22345606

34. PE (1-18:0, 2-16:1) diacylglycerol (1-16:1, 2-16:1) acyltransferase, ER membrane, EC 2.3.1.158
   diglyceride (1-16:1, 2-16:1) + phosphatidylethanolamine (1-18:0, 2-16:1) <-> triglyceride (1-16:1, 2-16:1, 3-16:1) + 1-acylglycerophosphoethanolamine (18:0)  (endoplasmic reticulum membrane)
   Genes: LRO1 [YNR008W]
   Evidence: PMID 22345606

35. PE (1-18:1, 2-16:1) diacylglycerol (1-16:1, 2-16:1) acyltransferase, ER membrane, EC 2.3.1.158
   diglyceride (1-16:1, 2-16:1) + phosphatidylethanolamine (1-18:1, 2-16:1) <-> triglyceride (1-16:1, 2-16:1, 3-16:1) + 1-acylglycerophosphoethanolamine (18:1)  (endoplasmic reticulum membrane)
   Genes: LRO1 [YNR008W]
   Evidence: PMID 22345606

36. PC (1-16:0, 2-16:1) diacylglycerol (1-16:1, 2-16:1) acyltransferase, ER membrane, EC 2.3.1.158
   diglyceride (1-16:1, 2-16:1) + phosphatidylcholine (1-16:0, 2-16:1) <-> triglyceride (1-16:1, 2-16:1, 3-16:1) + 1-acylglycerophosphocholine (16:0)  (endoplasmic reticulum membrane)
   Genes: LRO1 [YNR008W]
   Evidence: PMID 22345606

37. PC (1-16:1, 2-16:1) diacylglycerol (1-16:1, 2-16:1) acyltransferase, ER membrane, EC 2.3.1.158
   diglyceride (1-16:1, 2-16:1) + phosphatidylcholine (1-16:1, 2-16:1) <-> triglyceride (1-16:1, 2-16:1, 3-16:1) + 1-acylglycerophosphocholine (16:1)  (endoplasmic reticulum membrane)
   Genes: LRO1 [YNR008W]
   Evidence: PMID 22345606

38. PC (1-18:1, 2-16:1) diacylglycerol (1-16:1, 2-16:1) acyltransferase, ER membrane, EC 2.3.1.158
   diglyceride (1-16:1, 2-16:1) + phosphatidylcholine (1-18:1, 2-16:1) <-> triglyceride (1-16:1, 2-16:1, 3-16:1) + 1-acylglycerophosphocholine (18:1)  (endoplasmic reticulum membrane)
   Genes: LRO1 [YNR008W]
   Evidence: PMID 22345606

39. PC (1-18:1, 2-18:1) diacylglycerol (1-16:1, 2-16:1) acyltransferase, ER membrane, EC 2.3.1.158
   diglyceride (1-16:1, 2-16:1) + phosphatidylcholine (1-18:1, 2-18:1) <-> triglyceride (1-16:1, 2-16:1, 3-18:1) + 1-acylglycerophosphocholine (18:1)  (endoplasmic reticulum membrane)
   Genes: LRO1 [YNR008W]
   Evidence: PMID 22345606

40. PE (1-16:0, 2-18:1) diacylglycerol (1-16:1, 2-16:1) acyltransferase, ER membrane, EC 2.3.1.158
   diglyceride (1-16:1, 2-16:1) + phosphatidylethanolamine (1-16:0, 2-18:1) <-> triglyceride (1-16:1, 2-16:1, 3-18:1) + 1-acylglycerophosphoethanolamine (16:0)  (endoplasmic reticulum membrane)
   Genes: LRO1 [YNR008W]
   Evidence: PMID 22345606

41. PE (1-16:1, 2-18:1) diacylglycerol (1-16:1, 2-16:1) acyltransferase, ER membrane, EC 2.3.1.158
   diglyceride (1-16:1, 2-16:1) + phosphatidylethanolamine (1-16:1, 2-18:1) <-> triglyceride (1-16:1, 2-16:1, 3-18:1) + 1-acylglycerophosphoethanolamine (16:1)  (endoplasmic reticulum membrane)
   Genes: LRO1 [YNR008W]
   Evidence: PMID 22345606

42. PE (1-18:0, 2-18:1) diacylglycerol (1-16:1, 2-16:1) acyltransferase, ER membrane, EC 2.3.1.158
   diglyceride (1-16:1, 2-16:1) + phosphatidylethanolamine (1-18:0, 2-18:1) <-> triglyceride (1-16:1, 2-16:1, 3-18:1) + 1-acylglycerophosphoethanolamine (18:0)  (endoplasmic reticulum membrane)
   Genes: LRO1 [YNR008W]
   Evidence: PMID 22345606

43. PE (1-18:1, 2-18:1) diacylglycerol (1-16:1, 2-16:1) acyltransferase, ER membrane, EC 2.3.1.158
   diglyceride (1-16:1, 2-16:1) + phosphatidylethanolamine (1-18:1, 2-18:1) <-> triglyceride (1-16:1, 2-16:1, 3-18:1) + 1-acylglycerophosphoethanolamine (18:1)  (endoplasmic reticulum membrane)
   Genes: LRO1 [YNR008W]
   Evidence: PMID 22345606

44. PC (1-16:0, 2-18:1) diacylglycerol (1-16:1, 2-16:1) acyltransferase, ER membrane, EC 2.3.1.158
   diglyceride (1-16:1, 2-16:1) + phosphatidylcholine (1-16:0, 2-18:1) <-> triglyceride (1-16:1, 2-16:1, 3-18:1) + 1-acylglycerophosphocholine (16:0)  (endoplasmic reticulum membrane)
   Genes: LRO1 [YNR008W]
   Evidence: PMID 22345606

45. PC (1-16:1, 2-18:1) diacylglycerol (1-16:1, 2-16:1) acyltransferase, ER membrane, EC 2.3.1.158
   diglyceride (1-16:1, 2-16:1) + phosphatidylcholine (1-16:1, 2-18:1) <-> triglyceride (1-16:1, 2-16:1, 3-18:1) + 1-acylglycerophosphocholine (16:1)  (endoplasmic reticulum membrane)
   Genes: LRO1 [YNR008W]
   Evidence: PMID 22345606

46. PC (1-18:0, 2-18:1) diacylglycerol (1-16:1, 2-16:1) acyltransferase, ER membrane, EC 2.3.1.158
   diglyceride (1-16:1, 2-16:1) + phosphatidylcholine (1-18:0, 2-18:1) <-> triglyceride (1-16:1, 2-16:1, 3-18:1) + 1-acylglycerophosphocholine (18:0)  (endoplasmic reticulum membrane)
   Genes: LRO1 [YNR008W]
   Evidence: PMID 22345606

47. PC (1-18:0, 2-16:1) diacylglycerol (1-18:0, 2-16:1) acyltransferase, ER membrane, EC 2.3.1.158
   diglyceride (1-18:0, 2-16:1) + phosphatidylcholine (1-18:0, 2-16:1) <-> triglyceride (1-18:0, 2-16:1, 3-16:1) + 1-acylglycerophosphocholine (18:0)  (endoplasmic reticulum membrane)
   Genes: LRO1 [YNR008W]
   Evidence: PMID 22345606

48. PE (1-16:0, 2-16:1) diacylglycerol (1-18:0, 2-16:1) acyltransferase, ER membrane, EC 2.3.1.158
   diglyceride (1-18:0, 2-16:1) + phosphatidylethanolamine (1-16:0, 2-16:1) <-> triglyceride (1-18:0, 2-16:1, 3-16:1) + 1-acylglycerophosphoethanolamine (16:0)  (endoplasmic reticulum membrane)
   Genes: LRO1 [YNR008W]
   Evidence: PMID 22345606

49. PE (1-16:1, 2-16:1) diacylglycerol (1-18:0, 2-16:1) acyltransferase, ER membrane, EC 2.3.1.158
   diglyceride (1-18:0, 2-16:1) + phosphatidylethanolamine (1-16:1, 2-16:1) <-> triglyceride (1-18:0, 2-16:1, 3-16:1) + 1-acylglycerophosphoethanolamine (16:1)  (endoplasmic reticulum membrane)
   Genes: LRO1 [YNR008W]
   Evidence: PMID 22345606

50. PE (1-18:0, 2-16:1) diacylglycerol (1-18:0, 2-16:1) acyltransferase, ER membrane, EC 2.3.1.158
   diglyceride (1-18:0, 2-16:1) + phosphatidylethanolamine (1-18:0, 2-16:1) <-> triglyceride (1-18:0, 2-16:1, 3-16:1) + 1-acylglycerophosphoethanolamine (18:0)  (endoplasmic reticulum membrane)
   Genes: LRO1 [YNR008W]
   Evidence: PMID 22345606

51. PE (1-18:1, 2-16:1) diacylglycerol (1-18:0, 2-16:1) acyltransferase, ER membrane, EC 2.3.1.158
   diglyceride (1-18:0, 2-16:1) + phosphatidylethanolamine (1-18:1, 2-16:1) <-> triglyceride (1-18:0, 2-16:1, 3-16:1) + 1-acylglycerophosphoethanolamine (18:1)  (endoplasmic reticulum membrane)
   Genes: LRO1 [YNR008W]
   Evidence: PMID 22345606

52. PC (1-16:0, 2-16:1) diacylglycerol (1-18:0, 2-16:1) acyltransferase, ER membrane, EC 2.3.1.158
   diglyceride (1-18:0, 2-16:1) + phosphatidylcholine (1-16:0, 2-16:1) <-> triglyceride (1-18:0, 2-16:1, 3-16:1) + 1-acylglycerophosphocholine (16:0)  (endoplasmic reticulum membrane)
   Genes: LRO1 [YNR008W]
   Evidence: PMID 22345606

53. PC (1-16:1, 2-16:1) diacylglycerol (1-18:0, 2-16:1) acyltransferase, ER membrane, EC 2.3.1.158
   diglyceride (1-18:0, 2-16:1) + phosphatidylcholine (1-16:1, 2-16:1) <-> triglyceride (1-18:0, 2-16:1, 3-16:1) + 1-acylglycerophosphocholine (16:1)  (endoplasmic reticulum membrane)
   Genes: LRO1 [YNR008W]
   Evidence: PMID 22345606

54. PC (1-18:1, 2-16:1) diacylglycerol (1-18:0, 2-16:1) acyltransferase, ER membrane, EC 2.3.1.158
   diglyceride (1-18:0, 2-16:1) + phosphatidylcholine (1-18:1, 2-16:1) <-> triglyceride (1-18:0, 2-16:1, 3-16:1) + 1-acylglycerophosphocholine (18:1)  (endoplasmic reticulum membrane)
   Genes: LRO1 [YNR008W]
   Evidence: PMID 22345606

55. PC (1-18:1, 2-18:1) diacylglycerol (1-18:0, 2-16:1) acyltransferase, ER membrane, EC 2.3.1.158
   diglyceride (1-18:0, 2-16:1) + phosphatidylcholine (1-18:1, 2-18:1) <-> triglyceride (1-18:0, 2-16:1, 3-18:1) + 1-acylglycerophosphocholine (18:1)  (endoplasmic reticulum membrane)
   Genes: LRO1 [YNR008W]
   Evidence: PMID 22345606

56. PE (1-16:0, 2-18:1) diacylglycerol (1-18:0, 2-16:1) acyltransferase, ER membrane, EC 2.3.1.158
   diglyceride (1-18:0, 2-16:1) + phosphatidylethanolamine (1-16:0, 2-18:1) <-> triglyceride (1-18:0, 2-16:1, 3-18:1) + 1-acylglycerophosphoethanolamine (16:0)  (endoplasmic reticulum membrane)
   Genes: LRO1 [YNR008W]
   Evidence: PMID 22345606

57. PE (1-16:1, 2-18:1) diacylglycerol (1-18:0, 2-16:1) acyltransferase, ER membrane, EC 2.3.1.158
   diglyceride (1-18:0, 2-16:1) + phosphatidylethanolamine (1-16:1, 2-18:1) <-> triglyceride (1-18:0, 2-16:1, 3-18:1) + 1-acylglycerophosphoethanolamine (16:1)  (endoplasmic reticulum membrane)
   Genes: LRO1 [YNR008W]
   Evidence: PMID 22345606

58. PE (1-18:0, 2-18:1) diacylglycerol (1-18:0, 2-16:1) acyltransferase, ER membrane, EC 2.3.1.158
   diglyceride (1-18:0, 2-16:1) + phosphatidylethanolamine (1-18:0, 2-18:1) <-> triglyceride (1-18:0, 2-16:1, 3-18:1) + 1-acylglycerophosphoethanolamine (18:0)  (endoplasmic reticulum membrane)
   Genes: LRO1 [YNR008W]
   Evidence: PMID 22345606

59. PE (1-18:1, 2-18:1) diacylglycerol (1-18:0, 2-16:1) acyltransferase, ER membrane, EC 2.3.1.158
   diglyceride (1-18:0, 2-16:1) + phosphatidylethanolamine (1-18:1, 2-18:1) <-> triglyceride (1-18:0, 2-16:1, 3-18:1) + 1-acylglycerophosphoethanolamine (18:1)  (endoplasmic reticulum membrane)
   Genes: LRO1 [YNR008W]
   Evidence: PMID 22345606

60. PC (1-16:0, 2-18:1) diacylglycerol (1-18:0, 2-16:1) acyltransferase, ER membrane, EC 2.3.1.158
   diglyceride (1-18:0, 2-16:1) + phosphatidylcholine (1-16:0, 2-18:1) <-> triglyceride (1-18:0, 2-16:1, 3-18:1) + 1-acylglycerophosphocholine (16:0)  (endoplasmic reticulum membrane)
   Genes: LRO1 [YNR008W]
   Evidence: PMID 22345606

61. PC (1-16:1, 2-18:1) diacylglycerol (1-18:0, 2-16:1) acyltransferase, ER membrane, EC 2.3.1.158
   diglyceride (1-18:0, 2-16:1) + phosphatidylcholine (1-16:1, 2-18:1) <-> triglyceride (1-18:0, 2-16:1, 3-18:1) + 1-acylglycerophosphocholine (16:1)  (endoplasmic reticulum membrane)
   Genes: LRO1 [YNR008W]
   Evidence: PMID 22345606

62. PC (1-18:0, 2-18:1) diacylglycerol (1-18:0, 2-16:1) acyltransferase, ER membrane, EC 2.3.1.158
   diglyceride (1-18:0, 2-16:1) + phosphatidylcholine (1-18:0, 2-18:1) <-> triglyceride (1-18:0, 2-16:1, 3-18:1) + 1-acylglycerophosphocholine (18:0)  (endoplasmic reticulum membrane)
   Genes: LRO1 [YNR008W]
   Evidence: PMID 22345606

63. PC (1-18:0, 2-16:1) diacylglycerol (1-18:1, 2-16:1) acyltransferase, ER membrane, EC 2.3.1.158
   diglyceride (1-18:1, 2-16:1) + phosphatidylcholine (1-18:0, 2-16:1) <-> triglyceride (1-18:1, 2-16:1, 3-16:1) + 1-acylglycerophosphocholine (18:0)  (endoplasmic reticulum membrane)
   Genes: LRO1 [YNR008W]
   Evidence: PMID 22345606

64. PE (1-16:0, 2-16:1) diacylglycerol (1-18:1, 2-16:1) acyltransferase, ER membrane, EC 2.3.1.158
   diglyceride (1-18:1, 2-16:1) + phosphatidylethanolamine (1-16:0, 2-16:1) <-> triglyceride (1-18:1, 2-16:1, 3-16:1) + 1-acylglycerophosphoethanolamine (16:0)  (endoplasmic reticulum membrane)
   Genes: LRO1 [YNR008W]
   Evidence: PMID 22345606

65. PE (1-16:1, 2-16:1) diacylglycerol (1-18:1, 2-16:1) acyltransferase, ER membrane, EC 2.3.1.158
   diglyceride (1-18:1, 2-16:1) + phosphatidylethanolamine (1-16:1, 2-16:1) <-> triglyceride (1-18:1, 2-16:1, 3-16:1) + 1-acylglycerophosphoethanolamine (16:1)  (endoplasmic reticulum membrane)
   Genes: LRO1 [YNR008W]
   Evidence: PMID 22345606

66. PE (1-18:0, 2-16:1) diacylglycerol (1-18:1, 2-16:1) acyltransferase, ER membrane, EC 2.3.1.158
   diglyceride (1-18:1, 2-16:1) + phosphatidylethanolamine (1-18:0, 2-16:1) <-> triglyceride (1-18:1, 2-16:1, 3-16:1) + 1-acylglycerophosphoethanolamine (18:0)  (endoplasmic reticulum membrane)
   Genes: LRO1 [YNR008W]
   Evidence: PMID 22345606

67. PE (1-18:1, 2-16:1) diacylglycerol (1-18:1, 2-16:1) acyltransferase, ER membrane, EC 2.3.1.158
   diglyceride (1-18:1, 2-16:1) + phosphatidylethanolamine (1-18:1, 2-16:1) <-> triglyceride (1-18:1, 2-16:1, 3-16:1) + 1-acylglycerophosphoethanolamine (18:1)  (endoplasmic reticulum membrane)
   Genes: LRO1 [YNR008W]
   Evidence: PMID 22345606

68. PC (1-16:0, 2-16:1) diacylglycerol (1-18:1, 2-16:1) acyltransferase, ER membrane, EC 2.3.1.158
   diglyceride (1-18:1, 2-16:1) + phosphatidylcholine (1-16:0, 2-16:1) <-> triglyceride (1-18:1, 2-16:1, 3-16:1) + 1-acylglycerophosphocholine (16:0)  (endoplasmic reticulum membrane)
   Genes: LRO1 [YNR008W]
   Evidence: PMID 22345606

69. PC (1-16:1, 2-16:1) diacylglycerol (1-18:1, 2-16:1) acyltransferase, ER membrane, EC 2.3.1.158
   diglyceride (1-18:1, 2-16:1) + phosphatidylcholine (1-16:1, 2-16:1) <-> triglyceride (1-18:1, 2-16:1, 3-16:1) + 1-acylglycerophosphocholine (16:1)  (endoplasmic reticulum membrane)
   Genes: LRO1 [YNR008W]
   Evidence: PMID 22345606

70. PC (1-18:1, 2-16:1) diacylglycerol (1-18:1, 2-16:1) acyltransferase, ER membrane, EC 2.3.1.158
   diglyceride (1-18:1, 2-16:1) + phosphatidylcholine (1-18:1, 2-16:1) <-> triglyceride (1-18:1, 2-16:1, 3-16:1) + 1-acylglycerophosphocholine (18:1)  (endoplasmic reticulum membrane)
   Genes: LRO1 [YNR008W]
   Evidence: PMID 22345606

71. PC (1-18:1, 2-18:1) diacylglycerol (1-18:1, 2-16:1) acyltransferase, ER membrane, EC 2.3.1.158
   diglyceride (1-18:1, 2-16:1) + phosphatidylcholine (1-18:1, 2-18:1) <-> triglyceride (1-18:1, 2-16:1, 3-18:1) + 1-acylglycerophosphocholine (18:1)  (endoplasmic reticulum membrane)
   Genes: LRO1 [YNR008W]
   Evidence: PMID 22345606

72. PE (1-16:0, 2-18:1) diacylglycerol (1-18:1, 2-16:1) acyltransferase, ER membrane, EC 2.3.1.158
   diglyceride (1-18:1, 2-16:1) + phosphatidylethanolamine (1-16:0, 2-18:1) <-> triglyceride (1-18:1, 2-16:1, 3-18:1) + 1-acylglycerophosphoethanolamine (16:0)  (endoplasmic reticulum membrane)
   Genes: LRO1 [YNR008W]
   Evidence: PMID 22345606

73. PE (1-16:1, 2-18:1) diacylglycerol (1-18:1, 2-16:1) acyltransferase, ER membrane, EC 2.3.1.158
   diglyceride (1-18:1, 2-16:1) + phosphatidylethanolamine (1-16:1, 2-18:1) <-> triglyceride (1-18:1, 2-16:1, 3-18:1) + 1-acylglycerophosphoethanolamine (16:1)  (endoplasmic reticulum membrane)
   Genes: LRO1 [YNR008W]
   Evidence: PMID 22345606

74. PE (1-18:0, 2-18:1) diacylglycerol (1-18:1, 2-16:1) acyltransferase, ER membrane, EC 2.3.1.158
   diglyceride (1-18:1, 2-16:1) + phosphatidylethanolamine (1-18:0, 2-18:1) <-> triglyceride (1-18:1, 2-16:1, 3-18:1) + 1-acylglycerophosphoethanolamine (18:0)  (endoplasmic reticulum membrane)
   Genes: LRO1 [YNR008W]
   Evidence: PMID 22345606

75. PE (1-18:1, 2-18:1) diacylglycerol (1-18:1, 2-16:1) acyltransferase, ER membrane, EC 2.3.1.158
   diglyceride (1-18:1, 2-16:1) + phosphatidylethanolamine (1-18:1, 2-18:1) <-> triglyceride (1-18:1, 2-16:1, 3-18:1) + 1-acylglycerophosphoethanolamine (18:1)  (endoplasmic reticulum membrane)
   Genes: LRO1 [YNR008W]
   Evidence: PMID 22345606

76. PC (1-16:0, 2-18:1) diacylglycerol (1-18:1, 2-16:1) acyltransferase, ER membrane, EC 2.3.1.158
   diglyceride (1-18:1, 2-16:1) + phosphatidylcholine (1-16:0, 2-18:1) <-> triglyceride (1-18:1, 2-16:1, 3-18:1) + 1-acylglycerophosphocholine (16:0)  (endoplasmic reticulum membrane)
   Genes: LRO1 [YNR008W]
   Evidence: PMID 22345606

77. PC (1-16:1, 2-18:1) diacylglycerol (1-18:1, 2-16:1) acyltransferase, ER membrane, EC 2.3.1.158
   diglyceride (1-18:1, 2-16:1) + phosphatidylcholine (1-16:1, 2-18:1) <-> triglyceride (1-18:1, 2-16:1, 3-18:1) + 1-acylglycerophosphocholine (16:1)  (endoplasmic reticulum membrane)
   Genes: LRO1 [YNR008W]
   Evidence: PMID 22345606

78. PC (1-18:0, 2-18:1) diacylglycerol (1-18:1, 2-16:1) acyltransferase, ER membrane, EC 2.3.1.158
   diglyceride (1-18:1, 2-16:1) + phosphatidylcholine (1-18:0, 2-18:1) <-> triglyceride (1-18:1, 2-16:1, 3-18:1) + 1-acylglycerophosphocholine (18:0)  (endoplasmic reticulum membrane)
   Genes: LRO1 [YNR008W]
   Evidence: PMID 22345606

79. PC (1-18:0, 2-16:1) diacylglycerol (1-16:0, 2-18:1) acyltransferase, ER membrane, EC 2.3.1.158
   diglyceride (1-16:0, 2-18:1) + phosphatidylcholine (1-18:0, 2-16:1) <-> triglyceride (1-16:0, 2-18:1, 3-16:1) + 1-acylglycerophosphocholine (18:0)  (endoplasmic reticulum membrane)
   Genes: LRO1 [YNR008W]
   Evidence: PMID 22345606

Subsystem: Glycerolipid metabolism